NA (lgerlin/xfas-metabolic-model): Transport, Inner Membrane
Organism: an organism or community that the file does not name
125 reactions and 33 genes.
The model file names no subsystems; reactions are grouped by the subsystem or pathway that their identifiers have in BiGG, VMH, KEGG or MetaCyc, so a group may be only a fragment of its pathway.

- ATP [cytosol] + Phosphatidylglycerol dioctadecanoyl n C18 0 [cytosol] + H2O [cytosol] => proton H [cytosol] + ADP [cytosol] + Phosphate [cytosol] + Phosphatidylglycerol dioctadecanoyl n C18 0 [periplasm]. Phosphatidylglycerol transport via ABC system (n-C18:0, periplasm), encoded by (XFCFBP8418_024530) or (XFCFBP8418_004550).
- 2_Oxoglutarate [periplasm] + proton H [periplasm] <=> 2_Oxoglutarate [cytosol] + proton H [cytosol]. 2-oxoglutarate reversible transport via symport (periplasm), encoded by XFCFBP8418_014890.
- L_Alanine [periplasm] + proton H [periplasm] <=> L_Alanine [cytosol] + proton H [cytosol]. L-alanine transport in via proton symport (periplasm), encoded by No_Assignment.
- Adenine [periplasm] + proton H [periplasm] <=> proton H [cytosol] + Adenine [cytosol]. Adenine transport via proton symport (reversible) (periplasm), encoded by No_Assignment.
- L_Proline [periplasm] + proton H [periplasm] <=> proton H [cytosol] + L_Proline [cytosol]. L-proline reversible transport via proton symport (periplasm), encoded by No_Assignment.
- proton H [periplasm] + Uracil [periplasm] <=> proton H [cytosol] + Uracil [cytosol]. Uracil transport in via proton symport (periplasm), encoded by No_Assignment.
- proton H [periplasm] + Pyruvate [periplasm] <=> Pyruvate [cytosol] + proton H [cytosol]. Pyruvate reversible transport via proton symport (periplasm), encoded by No_Assignment.
- Putrescine [periplasm] + proton H [periplasm] <=> Putrescine [cytosol] + proton H [cytosol]. Putrescine transport in via proton symport, encoded by (XFCFBP8418_020210) or (XFCFBP8418_020220).
- proton H [periplasm] + L_Aspartate [periplasm] <=> L_Aspartate [cytosol] + proton H [cytosol]. L-asparate transport via proton symport (3 H) (periplasm), encoded by No_Assignment.
- Acetate [periplasm] + proton H [periplasm] <=> Acetate [cytosol] + proton H [cytosol]. Acetate reversible transport via proton symport (periplasm), encoded by No_Assignment.
- proton H [cytosol] + 3_Hydroxypropanoate [cytosol] => 3_Hydroxypropanoate [periplasm] + proton H [periplasm]. 3-hydroxypropionate transport via proton symport (periplasm), encoded by No_Assignment.
- 2 proton H [periplasm] + L_Aspartate [periplasm] => L_Aspartate [cytosol] + 2 proton H [cytosol]. Aspartate transport via proton symport (2 H) (periplasm), encoded by XFCFBP8418_025480.
- L_Glutamate [periplasm] + proton H [periplasm] <=> proton H [cytosol] + L_Glutamate [cytosol]. L-glutamate transport via proton symport, reversible (periplasm), encoded by XFCFBP8418_000650.
- proton H [cytosol] + Indole [cytosol] => proton H [periplasm] + Indole [periplasm]. Indole transport via proton symport, irreversible (periplasm), encoded by (XFCFBP8418_001680) or (XFCFBP8418_012340) or (XFCFBP8418_001680) or (XFCFBP8418_012340) or (XFCFBP8418_012340) or (XFCFBP8418_001680) or (XFCFBP8418_012340) or (XFCFBP8418_012340) or (XFCFBP8418_012340).
- Adenosine [periplasm] + proton H [periplasm] => proton H [cytosol] + Adenosine [cytosol]. Adenosine transport in via proton symport (periplasm), encoded by No_Assignment.
- Isocitrate [periplasm] + proton H [periplasm] <=> Isocitrate [cytosol] + proton H [cytosol]. Isocitrate transport in via proton symport, encoded by XFCFBP8418_025570.
- proton H [periplasm] + Glycine [periplasm] <=> proton H [cytosol] + Glycine [cytosol]. Glycine transport in via proton symport (periplasm), encoded by No_Assignment.
- proton H [periplasm] + D_Alanine [periplasm] <=> D_Alanine [cytosol] + proton H [cytosol]. D-alanine transport in via proton symport (periplasm), encoded by No_Assignment.
- proton H [periplasm] + L-Fucose [periplasm] <=> L-Fucose [cytosol] + proton H [cytosol]. L-fucose transport via proton symport (periplasm), encoded by XFCFBP8418_018650.
- Orotate [periplasm] + 2 proton H [periplasm] => Orotate [cytosol] + 2 proton H [cytosol]. Orotate transport via proton symport (2 H) (periplasm), encoded by XFCFBP8418_025480.
- Fumarate [periplasm] + 2 proton H [periplasm] => 2 proton H [cytosol] + Fumarate [cytosol]. Fumarate transport via proton symport (2 H) (periplasm), encoded by XFCFBP8418_025480.
- Oxaloacetate [periplasm] + 2 proton H [periplasm] => 2 proton H [cytosol] + Oxaloacetate [cytosol]. Oxaloacetate transport via proton symport 2 H  periplasm, encoded by XFCFBP8418_025480.
- proton H [periplasm] + Enterochelin [cytosol] => proton H [cytosol] + Enterochelin [periplasm]. Enterochelin transport (secretion), encoded by XFCFBP8418_025340.
- proton H [periplasm] + Mn2 [periplasm] => Manganese II [cytosol] + proton H [cytosol]. Manganese (Mn+2) transport in via proton symport (periplasm), encoded by XFCFBP8418_025100.
- Biotin [periplasm] + proton H [periplasm] => Biotin [cytosol] + proton H [cytosol]. Biotin transport via proton symport (periplasm), encoded by No_Assignment.
- proton H [periplasm] + Thymine [cytosol] => Thymine C5H6N2O2 [periplasm] + proton H [cytosol]. Thymine transport out via proton antiport (periplasm), encoded by No_Assignment.
- proton H [periplasm] + Succinate [cytosol] => proton H [cytosol] + Succinate [periplasm]. Succinate transport out via proton antiport (periplasm), encoded by No_Assignment.
- proton H [periplasm] + 4_Aminobutanoate [periplasm] => 4_Aminobutanoate [cytosol] + proton H [cytosol]. 4-aminobutyrate transport in via proton symport (periplasm), encoded by No_Assignment.
- D-Malate [periplasm] + 2 proton H [periplasm] => 2 proton H [cytosol] + D-Malate [cytosol]. D-Malate transport via proton symport (2 H) (periplasm), encoded by XFCFBP8418_025480.
- Citrate [cytosol] + proton H [periplasm] => Citrate [periplasm] + proton H [cytosol]. Citrate transport out via proton antiport (periplasm), encoded by No_Assignment.
- phosphatidylethanolamine ditetradec 7 enoyl n C14 1 [cytosol] + ATP [cytosol] + H2O [cytosol] => proton H [cytosol] + phosphatidylethanolamine ditetradec 7 enoyl n C14 1 [periplasm] + ADP [cytosol] + Phosphate [cytosol]. Phosphatidylethanolamine transport via ABC system (n-C14:1, periplasm), encoded by (XFCFBP8418_024530) or (XFCFBP8418_004550).
- H2O [cytosol] + Phosphatidylglycerophosphate didodecanoyl n C12 0 [cytosol] + ATP [cytosol] => Phosphatidylglycerophosphate didodecanoyl n C12 0 [periplasm] + Phosphate [cytosol] + proton H [cytosol] + ADP [cytosol]. Phosphatidylglycerophosphate transport via ABC system (n-C12:0, periplasm), encoded by (XFCFBP8418_024530) or (XFCFBP8418_004550).
- D_Glucose [periplasm] + Phosphoenolpyruvate [cytosol] => Pyruvate [cytosol] + D Glucose 6 phosphate [cytosol]. D-glucose transport via PEP:Pyr PTS (periplasm), encoded by XFCFBP8418_003570.
- ATP [cytosol] + H2O [cytosol] + 1 2 dioctadecanoyl sn glycerol 3 phosphate [cytosol] => 1 2 dioctadecanoyl sn glycerol 3 phosphate [periplasm] + Phosphate [cytosol] + proton H [cytosol] + ADP [cytosol]. Phosphatidate transport via ABC system (n-C18:0, periplasm), encoded by (XFCFBP8418_024530) or (XFCFBP8418_004550).
- Glycerol [cytosol] <=> Glycerol [periplasm]. Glycerol transport via channel (periplasm), encoded by XFCFBP8418_020710.
- H2O [cytosol] + ATP [cytosol] + L_Lysine [periplasm] => ADP [cytosol] + Phosphate [cytosol] + L_Lysine [cytosol] + proton H [cytosol]. L-lysine transport via ABC system (periplasm) (EC 3.6.3.21), encoded by XFCFBP8418_022890.
- 14aglucan [periplasm] + ATP [cytosol] + H2O [cytosol] => Phosphate [cytosol] + ADP [cytosol] + proton H [cytosol] + 1 4 alpha D Glucosyl n [cytosol]. 1,4-alpha-D-glucan transport via ABC system (periplasm), encoded by XFCFBP8418_004950.
- sn Glycero 3 phosphocholine [periplasm] + ATP [cytosol] + H2O [cytosol] => ADP [cytosol] + proton H [cytosol] + sn Glycero 3 phosphocholine [cytosol] + Phosphate [cytosol]. Sn-glycerol-3-phosphocholine transport via ABC system (periplasm), encoded by XFCFBP8418_004930.
- H2O [cytosol] + L_Valine [periplasm] + ATP [cytosol] => proton H [cytosol] + Phosphate [cytosol] + ADP [cytosol] + L_Valine [cytosol]. L-valine transport via ABC system (periplasm), encoded by XFCFBP8418_004750.
- N N diacetylchitobiose [periplasm] + Phosphoenolpyruvate [cytosol] => Diacetylchitobiose-6-phosphate [cytosol] + Pyruvate [cytosol]. Chitobiose transport via PEP:Pyr PTS (periplasm), encoded by XFCFBP8418_003580.
- H2O [cytosol] + ATP [cytosol] + Phosphatidylglycerol ditetradecanoyl n C14 0 [cytosol] => Phosphatidylglycerol ditetradecanoyl n C14 0 [periplasm] + Phosphate [cytosol] + proton H [cytosol] + ADP [cytosol]. Phosphatidylglycerol transport via ABC system (n-C14:0, periplasm), encoded by (XFCFBP8418_024530) or (XFCFBP8418_004550).
- Phosphatidylglycerol dioctadec 11 enoyl n C18 1 [cytosol] + ATP [cytosol] + H2O [cytosol] => Phosphatidylglycerol dioctadec 11 enoyl n C18 1 [periplasm] + ADP [cytosol] + Phosphate [cytosol] + proton H [cytosol]. Phosphatidylglycerol transport via ABC system (n-C18:1, periplasm), encoded by (XFCFBP8418_024530) or (XFCFBP8418_004550).
- Hypoxanthine [periplasm] <=> Hypoxanthine [cytosol]. Hypoxanthine transport (periplasm), encoded by No_Assignment.
- ATP [cytosol] + L-methionine-R-sulfoxide [periplasm] + H2O [cytosol] => Phosphate [cytosol] + proton H [cytosol] + L methionine R sulfoxide [cytosol] + ADP [cytosol]. L-methionine R-oxide transport via ABC system (periplasm), encoded by No_Assignment.
- 1 2 dioctadec 11 enoyl sn glycerol 3 phosphate [cytosol] + H2O [cytosol] + ATP [cytosol] => 1 2 dioctadec 11 enoyl sn glycerol 3 phosphate [periplasm] + proton H [cytosol] + ADP [cytosol] + Phosphate [cytosol]. Phosphatidate transport via ABC system (n-C18:1, periplasm), encoded by (XFCFBP8418_024530) or (XFCFBP8418_004550).
- L_Glutamate [periplasm] + Sodium [periplasm] => L_Glutamate [cytosol] + Sodium [cytosol]. Na+/glutamate symport (periplasm), encoded by XFCFBP8418_000650.
- Guanine [periplasm] <=> Guanine [cytosol]. Guanine transport via diffusion (periplasm), encoded by No_Assignment.
- 1,2-Diacyl-sn-glycerol (dihexadec-9-enoyl, n-C16:1) [periplasm] => 1 2 Diacyl sn glycerol dihexadec 9 enoyl n C16 1 [cytosol]. 1,2 diacylglycerol transport via flipping (periplasm to cytoplasm, n-C16:1), encoded by No_Assignment.
- ATP [cytosol] + Phosphatidylglycerophosphate dihexadecanoyl n C16 0 [cytosol] + H2O [cytosol] => proton H [cytosol] + Phosphatidylglycerophosphate dihexadecanoyl n C16 0 [periplasm] + Phosphate [cytosol] + ADP [cytosol]. Phosphatidylglycerophosphate transport via ABC system (n-C16:0, periplasm), encoded by (XFCFBP8418_024530) or (XFCFBP8418_004550).
- Acetaldehyde [periplasm] <=> Acetaldehyde [cytosol]. Acetaldehyde reversible transport (periplasm), spontaneous (no gene).
- H2O [cytosol] + ATP [cytosol] + Spermidine [periplasm] => proton H [cytosol] + ADP [cytosol] + Phosphate [cytosol] + Spermidine [cytosol]. Spermidine transport via ABC system (periplasm) (EC 3.6.3.31), encoded by XFCFBP8418_022890.
- Hydrogen [periplasm] <=> H2 [cytosol]. Hydrogen transport diffusion (periplasm), spontaneous (no gene).
- 1,2-Diacyl-sn-glycerol (dihexadecanoyl, n-C16:0) [periplasm] => 1 2 Diacyl sn glycerol dihexadecanoyl n C16 0 [cytosol]. 1,2 diacylglycerol transport via flipping (periplasm to cytoplasm, n-C16:0), encoded by No_Assignment.
- H2O [cytosol] + ATP [cytosol] + Phosphatidylglycerol didodecanoyl n C12 0 [cytosol] => proton H [cytosol] + ADP [cytosol] + Phosphatidylglycerol didodecanoyl n C12 0 [periplasm] + Phosphate [cytosol]. Phosphatidylglycerol transport via ABC system (n-C12:0, periplasm), encoded by (XFCFBP8418_024530) or (XFCFBP8418_004550).
- Ethanol [periplasm] <=> Ethanol [cytosol]. Ethanol reversible transport via diffusion (periplasm), spontaneous (no gene).
- H2O [cytosol] + ATP [cytosol] + Glycerol 3 phosphate [periplasm] => ADP [cytosol] + Glycerol 3 phosphate [cytosol] + Phosphate [cytosol] + proton H [cytosol]. Sn-Glycerol 3-phosphate transport via ABC system (periplasm) (EC 3.6.3.20), encoded by XFCFBP8418_004930.
- Formate [cytosol] <=> Formate [periplasm]. Formate transport via diffusion (cytoplasm to periplasm), encoded by No_Assignment.
- phosphatidylethanolamine dihexadecanoyl n C16 0 [cytosol] + H2O [cytosol] + ATP [cytosol] => proton H [cytosol] + ADP [cytosol] + phosphatidylethanolamine dihexadecanoyl n C16 0 [periplasm] + Phosphate [cytosol]. Phosphatidylethanolamine transport via ABC system (n-C16:0, periplasm), encoded by (XFCFBP8418_024530) or (XFCFBP8418_004550).
- 1,2-Diacyl-sn-glycerol (ditetradecanoyl, n-C14:0) [periplasm] => 1 2 Diacyl sn glycerol ditetradecanoyl n C14 0 [cytosol]. 1,2 diacylglycerol transport via flipping (periplasm to cytoplasm, n-C14:0), encoded by No_Assignment.
- Phosphatidylglycerophosphate dioctadecanoyl n C18 0 [cytosol] + ATP [cytosol] + H2O [cytosol] => ADP [cytosol] + Phosphatidylglycerophosphate dioctadecanoyl n C18 0 [periplasm] + proton H [cytosol] + Phosphate [cytosol]. Phosphatidylglycerophosphate transport via ABC system (n-C18:0, periplasm), encoded by (XFCFBP8418_024530) or (XFCFBP8418_004550).
- Phosphatidylglycerol ditetradec 7 enoyl n C14 1 [cytosol] + H2O [cytosol] + ATP [cytosol] => Phosphatidylglycerol ditetradec 7 enoyl n C14 1 [periplasm] + proton H [cytosol] + ADP [cytosol] + Phosphate [cytosol]. Phosphatidylglycerol transport via ABC system (n-C14:1, periplasm), encoded by (XFCFBP8418_024530) or (XFCFBP8418_004550).
- phosphatidylethanolamine dioctadecanoyl n C18 0 [cytosol] + ATP [cytosol] + H2O [cytosol] => phosphatidylethanolamine dioctadecanoyl n C18 0 [periplasm] + proton H [cytosol] + Phosphate [cytosol] + ADP [cytosol]. Phosphatidylethanolamine transport via ABC system (n-C18:0, periplasm), encoded by (XFCFBP8418_024530) or (XFCFBP8418_004550).
- 26dap_M [periplasm] + ATP [cytosol] + H2O [cytosol] => Phosphate [cytosol] + meso 2 6 Diaminoheptanedioate [cytosol] + ADP [cytosol] + proton H [cytosol]. M-diaminopimelic acid ABC transport (periplasm), encoded by No_Assignment.
- ATP [cytosol] + D-Cysteine [periplasm] + H2O [cytosol] => proton H [cytosol] + D-Cysteine [cytosol] + Phosphate [cytosol] + ADP [cytosol]. D-cysteine uptake via ABC system (periplasm), encoded by No_Assignment.
- H2O [cytosol] + ATP [cytosol] + Phosphatidylglycerophosphate dioctadec 11 enoyl n C18 1 [cytosol] => proton H [cytosol] + Phosphatidylglycerophosphate dioctadec 11 enoyl n C18 1 [periplasm] + ADP [cytosol] + Phosphate [cytosol]. Phosphatidylglycerophosphate transport via ABC system (n-C18:1, periplasm), encoded by (XFCFBP8418_024530) or (XFCFBP8418_004550).
- H2O [cytosol] + L_Cysteine [periplasm] + ATP [cytosol] => L_Cysteine [cytosol] + Phosphate [cytosol] + proton H [cytosol] + ADP [cytosol]. L-cysteine uptake via ABC system (periplasm) (EC 3.6.3.21), encoded by No_Assignment.
- H2O [cytosol] + ATP [cytosol] + Sulfite [periplasm] => ADP [cytosol] + Phosphate [cytosol] + proton H [cytosol] + Sulfite [cytosol]. Sulfite transport via ABC system (periplasm), encoded by XFCFBP8418_004090.
- ATP [cytosol] + H2O [cytosol] + Phosphatidylglycerol dihexadec 9 enoyl n C16 1 [cytosol] => proton H [cytosol] + Phosphate [cytosol] + Phosphatidylglycerol dihexadec 9 enoyl n C16 1 [periplasm] + ADP [cytosol]. Phosphatidylglycerol transport via ABC system (n-C16:1, periplasm), encoded by (XFCFBP8418_024530) or (XFCFBP8418_004550).
- 1,2-Diacyl-sn-glycerol (ditetradec-7-enoyl, n-C14:1) [periplasm] => 1 2 Diacyl sn glycerol ditetradec 7 enoyl n C14 1 [cytosol]. 1,2 diacylglycerol transport via flipping (periplasm to cytoplasm, n-C14:1), encoded by No_Assignment.
- H2O [cytosol] + NMN C11H14N2O8P [periplasm] => alpha D Ribose 5 phosphate [cytosol] + proton H [cytosol] + Nicotinamide [cytosol]. NMN transport via NMN glycohydrolase (periplasm) (EC 3.2.2.14), encoded by No_Assignment.
- ATP [cytosol] + L_Arginine [periplasm] + H2O [cytosol] => L_Arginine [cytosol] + Phosphate [cytosol] + ADP [cytosol] + proton H [cytosol]. L-arginine transport via ABC system (periplasm) (EC 3.6.3.21), encoded by XFCFBP8418_022890.
- Nicotinate [periplasm] => Nicotinate [cytosol]. Nicotinic acid uptake (periplasm), encoded by No_Assignment.
- ATP [cytosol] + L_Isoleucine [periplasm] + H2O [cytosol] => L_Isoleucine [cytosol] + Phosphate [cytosol] + proton H [cytosol] + ADP [cytosol]. L-isoleucine transport via ABC system (periplasm), encoded by XFCFBP8418_004750.
- D-Glyceraldehyde [periplasm] <=> D_Glyceraldehyde [cytosol]. Glyceraldehyde facilitated diffusion (periplasm), encoded by XFCFBP8418_020710.
- Phosphatidylglycerophosphate dihexadec 9 enoyl n C16 1 [cytosol] + ATP [cytosol] + H2O [cytosol] => Phosphate [cytosol] + ADP [cytosol] + Phosphatidylglycerophosphate dihexadec 9 enoyl n C16 1 [periplasm] + proton H [cytosol]. Phosphatidylglycerophosphate transport via ABC system (n-C16:1, periplasm), encoded by (XFCFBP8418_024530) or (XFCFBP8418_004550).
- Quinate [periplasm] <=> Quinate [cytosol]. Quinate transport (periplasm), encoded by No_Assignment.
- ATP [cytosol] + Glycerophosphoglycerol [periplasm] + H2O [cytosol] => Glycerophosphoglycerol [cytosol] + ADP [cytosol] + Phosphate [cytosol] + proton H [cytosol]. Sn-glycerol-3-phosphoglycerol transport via ABC system (periplasm), encoded by XFCFBP8418_004930.
- H2O [cytosol] + ATP [cytosol] + phosphatidylethanolamine didodecanoyl n C12 0 [cytosol] => ADP [cytosol] + Phosphate [cytosol] + phosphatidylethanolamine didodecanoyl n C12 0 [periplasm] + proton H [cytosol]. Phosphatidylethanolamine transport via ABC system (n-C12:0, periplasm), encoded by (XFCFBP8418_024530) or (XFCFBP8418_004550).
- ATP [cytosol] + phosphatidylethanolamine ditetradecanoyl n C14 0 [cytosol] + H2O [cytosol] => phosphatidylethanolamine ditetradecanoyl n C14 0 [periplasm] + proton H [cytosol] + ADP [cytosol] + Phosphate [cytosol]. Phosphatidylethanolamine transport via ABC system (n-C14:0, periplasm), encoded by (XFCFBP8418_024530) or (XFCFBP8418_004550).
- Phosphoenolpyruvate [cytosol] + D-Mannose [periplasm] => D Mannose 6 phosphate [cytosol] + Pyruvate [cytosol]. D-mannose transport via PEP:Pyr PTS (periplasm), encoded by XFCFBP8418_003570.
- H2O [cytosol] + Phosphatidylglycerophosphate ditetradec 7 enoyl n C14 1 [cytosol] + ATP [cytosol] => ADP [cytosol] + Phosphate [cytosol] + Phosphatidylglycerophosphate ditetradec 7 enoyl n C14 1 [periplasm] + proton H [cytosol]. Phosphatidylglycerophosphate transport via ABC system (n-C14:1, periplasm), encoded by (XFCFBP8418_024530) or (XFCFBP8418_004550).
- ATP [cytosol] + H2O [cytosol] + methanesulfonate [periplasm] => methanesulfonate [cytosol] + proton H [cytosol] + ADP [cytosol] + Phosphate [cytosol]. Methanesulfonate transport via ABC system (periplasm), encoded by (XFCFBP8418_009840) or (XFCFBP8418_007680).
- ATP [cytosol] + H2O [cytosol] + L_Methionine [periplasm] => Phosphate [cytosol] + L_Methionine [cytosol] + proton H [cytosol] + ADP [cytosol]. L-methionine transport via ABC system (periplasm), encoded by XFCFBP8418_010520.
- ATP [cytosol] + L_Threonine [periplasm] + H2O [cytosol] => L_Threonine [cytosol] + Phosphate [cytosol] + ADP [cytosol] + proton H [cytosol]. L-threonine transport via ABC system (periplasm), encoded by XFCFBP8418_004750.
- Glycerol 2 phosphate [periplasm] + ATP [cytosol] + H2O [cytosol] => proton H [cytosol] + Phosphate [cytosol] + ADP [cytosol] + Glycerol 2 phosphate [cytosol]. Sn-Glycerol 2-phosphate transport via ABC system (periplasm), encoded by XFCFBP8418_004930.
- Carbon dioxide [periplasm] <=> Carbon dioxide [cytosol]. CO2 transporter via diffusion (periplasm), encoded by No_Assignment.
- 1,2-Diacyl-sn-glycerol (didodecanoyl, n-C12:0) [periplasm] => 1 2 Diacyl sn glycerol didodecanoyl n C12 0 [cytosol]. 1,2 diacylglycerol transport via flipping (periplasm to cytoplasm, n-C12:0), encoded by No_Assignment.
- H2O [cytosol] + Nitrate [periplasm] + ATP [cytosol] => Phosphate [cytosol] + proton H [cytosol] + Nitrate [cytosol] + ADP [cytosol]. Nitrate transport via ABC system (periplasm) (EC 3.6.3.26), encoded by XFCFBP8418_007680.
- ATP [cytosol] + H2O [cytosol] + D-Methionine [periplasm] => Phosphate [cytosol] + D-Methionine [cytosol] + ADP [cytosol] + proton H [cytosol]. D-methionine transport via ABC system (periplasm), encoded by XFCFBP8418_010520.
- H2O [cytosol] + Phosphatidylglycerol dihexadecanoyl n C16 0 [cytosol] + ATP [cytosol] => ADP [cytosol] + Phosphate [cytosol] + proton H [cytosol] + Phosphatidylglycerol dihexadecanoyl n C16 0 [periplasm]. Phosphatidylglycerol transport via ABC system (n-C16:0, periplasm), encoded by (XFCFBP8418_024530) or (XFCFBP8418_004550).
- Phosphatidylglycerophosphate ditetradecanoyl n C14 0 [cytosol] + H2O [cytosol] + ATP [cytosol] => Phosphate [cytosol] + Phosphatidylglycerophosphate ditetradecanoyl n C14 0 [periplasm] + ADP [cytosol] + proton H [cytosol]. Phosphatidylglycerophosphate transport via ABC system (n-C14:0, periplasm), encoded by (XFCFBP8418_024530) or (XFCFBP8418_004550).
- ATP [cytosol] + 1 2 ditetradec 7 enoyl sn glycerol 3 phosphate [cytosol] + H2O [cytosol] => 1 2 ditetradec 7 enoyl sn glycerol 3 phosphate [periplasm] + ADP [cytosol] + proton H [cytosol] + Phosphate [cytosol]. Phosphatidate transport via ABC system (n-C14:1, periplasm), encoded by (XFCFBP8418_024530) or (XFCFBP8418_004550).
- Urea [periplasm] <=> Urea [cytosol]. Urea transport via facilitate diffusion (periplasm), encoded by XFCFBP8418_020710.
- ATP [cytosol] + D-Xylose [periplasm] + H2O [cytosol] => ADP [cytosol] + proton H [cytosol] + D-Xylose [cytosol] + Phosphate [cytosol]. D-xylose transport via ABC system (periplasm), encoded by No_Assignment.
- H2O [cytosol] + Putrescine [periplasm] + ATP [cytosol] => proton H [cytosol] + Putrescine [cytosol] + Phosphate [cytosol] + ADP [cytosol]. Putrescine transport via ABC system (periplasm) (EC 3.6.3.31), encoded by XFCFBP8418_022890.
- H2O [cytosol] + Protoheme [cytosol] + ATP [cytosol] => Phosphate [cytosol] + ADP [cytosol] + Protoheme C34H30FeN4O4 [periplasm] + proton H [cytosol]. Protoheme transport via ABC system (periplasm) (EC 3.6.3.41), encoded by XFCFBP8418_005070.
- H2O [cytosol] + ATP [cytosol] + phosphatidylethanolamine dihexadec 9enoyl n C16 1 [cytosol] => ADP [cytosol] + phosphatidylethanolamine dihexadec 9enoyl n C16 1 [periplasm] + Phosphate [cytosol] + proton H [cytosol]. Phosphatidylethanolamine transport via ABC system (n-C16:1, periplasm), encoded by (XFCFBP8418_024530) or (XFCFBP8418_004550).
- Acetate [periplasm] + Sodium [periplasm] => Acetate [cytosol] + Sodium [cytosol]. Na+/Acetate symport (periplasm), encoded by XFCFBP8418_020610.
- ATP [cytosol] + H2O [cytosol] + L_Proline [periplasm] => L_Proline [cytosol] + proton H [cytosol] + Phosphate [cytosol] + ADP [cytosol]. L-proline transport via ABC system (periplasm), encoded by (XFCFBP8418_007690) or (XFCFBP8418_022120).
- Phosphoenolpyruvate [cytosol] + N-Acetylmuramate [periplasm] => N acetylmuramate 6 phosphate [cytosol] + Pyruvate [cytosol]. N-acetylmuramate transport via PEP:Pyr PTS (periplasm), encoded by XFCFBP8418_003570.
- 1,2-Diacyl-sn-glycerol (dioctadec-11-enoyl, n-C18:1) [periplasm] => 1 2 Diacyl sn glycerol dioctadec 11 enoyl n C18 1 [cytosol]. 1,2 diacylglycerol transport via flipping (periplasm to cytoplasm, n-C18:1), encoded by No_Assignment.
- Iron 3 [periplasm] + GTP [cytosol] + H2O [cytosol] => Iron 3 [cytosol] + GDP [cytosol] + proton H [cytosol] + Phosphate [cytosol]. Iron (III) transport via ABC system (GTP) (periplasm), encoded by XFCFBP8418_012840.
- Trehalose [periplasm] + Phosphoenolpyruvate [cytosol] => alpha alpha Trehalose 6 phosphate [cytosol] + Pyruvate [cytosol]. Trehalose transport via PEP:Pyr PTS (periplasm) (EC 2.7.1.69), encoded by XFCFBP8418_003570.
- ATP [cytosol] + D Alanyl D alanine [periplasm] + H2O [cytosol] => D Alanyl D alanine [cytosol] + Phosphate [cytosol] + proton H [cytosol] + ADP [cytosol]. D-alanyl-D-alanine (DalaDala) transport via ABC system (periplasm), encoded by No_Assignment.
- ATP [cytosol] + H2O [cytosol] + 1 2 dihexadec 9 enoyl sn glycerol 3 phosphate [cytosol] => Phosphate [cytosol] + 1 2 dihexadec 9 enoyl sn glycerol 3 phosphate [periplasm] + proton H [cytosol] + ADP [cytosol]. Phosphatidate transport via ABC system (n-C16:1, periplasm), encoded by (XFCFBP8418_024530) or (XFCFBP8418_004550).
- 1,2-Diacyl-sn-glycerol (dioctadecanoyl, n-C18:0) [periplasm] => 1 2 Diacyl sn glycerol dioctadecanoyl n C18 0 [cytosol]. 1,2 diacylglycerol transport via flipping (periplasm to cytoplasm, n-C18:0), encoded by No_Assignment.
- H2O [cytosol] + L_Glutamate [periplasm] + ATP [cytosol] => L_Glutamate [cytosol] + proton H [cytosol] + ADP [cytosol] + Phosphate [cytosol]. L-glutamate transport via ABC system (periplasm) (EC 3.6.3.21), encoded by XFCFBP8418_007600.
- H2O [periplasm] <=> H2O [cytosol]. H2O transport via diffusion (periplasm), encoded by No_Assignment.
- H2O [cytosol] + 1 2 didodecanoyl sn glycerol 3 phosphate [cytosol] + ATP [cytosol] => ADP [cytosol] + 1 2 didodecanoyl sn glycerol 3 phosphate [periplasm] + proton H [cytosol] + Phosphate [cytosol]. Phosphatidate transport via ABC system (n-C12:0, periplasm), encoded by (XFCFBP8418_024530) or (XFCFBP8418_004550).
- Phosphoenolpyruvate [cytosol] + D_Fructose [periplasm] => Pyruvate [cytosol] + D Fructose 1 phosphate [cytosol]. D-fructose transport via PEP:Pyr PTS (periplasm), encoded by XFCFBP8418_003570.
- ATP [cytosol] + L_Leucine [periplasm] + H2O [cytosol] => proton H [cytosol] + Phosphate [cytosol] + ADP [cytosol] + L_Leucine [cytosol]. L-leucine transport via ABC system (periplasm), encoded by XFCFBP8418_004750.
- sn Glycero 3 phospho 1 inositol [periplasm] + H2O [cytosol] + ATP [cytosol] => proton H [cytosol] + Phosphate [cytosol] + sn Glycero 3 phospho 1 inositol [cytosol] + ADP [cytosol]. Sn-glycerol-3-phosphoethanolamine transport via ABC system (periplasm), encoded by XFCFBP8418_004930.
- 1 2 ditetradecanoyl sn glycerol 3 phosphate [cytosol] + ATP [cytosol] + H2O [cytosol] => 1 2 ditetradecanoyl sn glycerol 3 phosphate [periplasm] + Phosphate [cytosol] + ADP [cytosol] + proton H [cytosol]. Phosphatidate transport via ABC system (n-C14:0, periplasm), encoded by (XFCFBP8418_024530) or (XFCFBP8418_004550).
- H2O [cytosol] + phosphatidylethanolamine dioctadec 11 enoyl n C18 1 [cytosol] + ATP [cytosol] => phosphatidylethanolamine dioctadec 11 enoyl n C18 1 [periplasm] + ADP [cytosol] + Phosphate [cytosol] + proton H [cytosol]. Phosphatidylethanolamine transport via ABC system (n-C18:1, periplasm), encoded by (XFCFBP8418_024530) or (XFCFBP8418_004550).
- H2O [cytosol] + 1 2 dihexadecanoyl sn glycerol 3 phosphate [cytosol] + ATP [cytosol] => ADP [cytosol] + Phosphate [cytosol] + 1 2 dihexadecanoyl sn glycerol 3 phosphate [periplasm] + proton H [cytosol]. Phosphatidate transport via ABC system (n-C16:0, periplasm), encoded by (XFCFBP8418_024530) or (XFCFBP8418_004550).
- D-Glucosamine [extracellular space] + Phosphoenolpyruvate [cytosol] => Pyruvate [cytosol] + D Glucosamine 6 phosphate [cytosol]. D-glucosamine transport via PEP:Pyr PTS, encoded by XFCFBP8418_003570.
- Periplasmic disulfide isomerase/thiol-disulphide oxidase (oxidized) [periplasm] + fused thiol disulfide interchange protein reduced [cytosol] => fused thiol disulfide interchange protein oxidized [cytosol] + Periplasmic disulfide isomerase/thiol-disulphide oxidase (reduced) [periplasm]. Thiol:disulfide reductase (DsbG), encoded by XFCFBP8418_006350.
- fused thiol disulfide interchange protein reduced [cytosol] + protein disulfide isomerase II oxidized [periplasm] => protein disulfide isomerase II reduced [periplasm] + fused thiol disulfide interchange protein oxidized [cytosol]. Thiol:disulfide reductase (DsbC), encoded by XFCFBP8418_003390.
- Methanol [periplasm] <=> Methanol [cytosol]. Methanol reversible transport via diffusion (periplasm), encoded by No_Assignment.
- L-Methionine Sulfoxide [periplasm] + H2O [cytosol] + ATP [cytosol] => L Methionine Sulfoxide [cytosol] + ADP [cytosol] + proton H [cytosol] + Phosphate [cytosol]. L-methionine S-oxide transport via ABC system (periplasm), encoded by No_Assignment.
- H2O [cytosol] + sn Glycero 3 phosphoethanolamine [periplasm] + ATP [cytosol] => sn Glycero 3 phosphoethanolamine [cytosol] + ADP [cytosol] + proton H [cytosol] + Phosphate [cytosol]. Sn-glycerol-3-phosphoethanolamine transport via ABC system (periplasm), encoded by XFCFBP8418_004930.
- H2O [cytosol] + ATP [cytosol] + Glycerophosphoserine [periplasm] => proton H [cytosol] + Glycerophosphoserine [cytosol] + Phosphate [cytosol] + ADP [cytosol]. Sn-glycerol-3-phosphoserine transport via ABC system (periplasm), encoded by XFCFBP8418_004930.
- Sodium [periplasm] + Glycolate [periplasm] => Sodium [cytosol] + Glycolate [cytosol]. Glycolate transport via sodium symport (periplasm), encoded by XFCFBP8418_020610.
- D-Ribose [periplasm] + ATP [cytosol] + H2O [cytosol] => ADP [cytosol] + Phosphate [cytosol] + proton H [cytosol] + D_Ribose [cytosol]. D-ribose transport via ABC system (periplasm) (EC 3.6.3.17), encoded by No_Assignment.
- L_Histidine [periplasm] + ATP [cytosol] + H2O [cytosol] => L_Histidine [cytosol] + ADP [cytosol] + Phosphate [cytosol] + proton H [cytosol]. L-histidine transport via ABC system (periplasm) (EC 3.6.3.21), encoded by (XFCFBP8418_004750) or (XFCFBP8418_022890).

Genes: XFCFBP8418_024530, XFCFBP8418_004550, XFCFBP8418_003570, XFCFBP8418_020710, XFCFBP8418_022890, XFCFBP8418_004950, XFCFBP8418_025480, XFCFBP8418_004930, XFCFBP8418_004750, XFCFBP8418_014890, XFCFBP8418_003580, No_Assignment, XFCFBP8418_000650, XFCFBP8418_004090, XFCFBP8418_009840, XFCFBP8418_007680, XFCFBP8418_020210, XFCFBP8418_020220, XFCFBP8418_010520, XFCFBP8418_025340, XFCFBP8418_025100, XFCFBP8418_005070, XFCFBP8418_020610, XFCFBP8418_007690, XFCFBP8418_022120, XFCFBP8418_012840, XFCFBP8418_001680, XFCFBP8418_012340, XFCFBP8418_007600, XFCFBP8418_025570, XFCFBP8418_006350, XFCFBP8418_003390, XFCFBP8418_018650